# Microbial metabolism in diverse environments - Mycobacterium tuberculosis variant bovis BCG ATCC 35743 (part 1 of 2)
KEGG pathway mbx01120
Organism: Mycobacterium tuberculosis variant bovis BCG ATCC 35743 (Prokaryotes > Bacteria > Actinomycetota > Mycobacterium)
Derived from the reference map by orthology, which does not show that the pathway is active here.
Only part of this genome's gene assignments is listed here.
Class: Pathway map

Methylcitrate cycle (module M00982, complete in this genome):
Step 1: Oxaloacetate + Propanoyl-CoA <=> 2-Methylcitrate. 2-Methylcitrate + CoA <=> Propanoyl-CoA + Oxaloacetate + H2O (R00931, EC 2.3.3.5). Catalysed by 2-methylcitrate synthase: BCGT_0959.
Step 2: 2-Methylcitrate <=> 2-Methyl-trans-aconitate. Reaction R11263.
Step 3: 2-Methyl-trans-aconitate <=> (Z)-But-2-ene-1,2,3-tricarboxylate. Reaction R11264.
- Alternative to steps 2-3: 2-Methylcitrate <=> (Z)-But-2-ene-1,2,3-tricarboxylate. 2-Methylcitrate <=> (Z)-But-2-ene-1,2,3-tricarboxylate + H2O (R04424, EC 4.2.1.79). Catalysed by 2-methylcitrate dehydratase: BCGT_0958.
Step 4: (Z)-But-2-ene-1,2,3-tricarboxylate <=> (2S,3R)-3-Hydroxybutane-1,2,3-tricarboxylate. (2S,3R)-3-Hydroxybutane-1,2,3-tricarboxylate <=> (Z)-But-2-ene-1,2,3-tricarboxylate + H2O (R04425, EC 4.2.1.99). Catalysed by aconitate hydratase A / 2-methylisocitrate dehydratase: BCGT_1313.
Step 5: (2S,3R)-3-Hydroxybutane-1,2,3-tricarboxylate <=> Succinate. (2S,3R)-3-Hydroxybutane-1,2,3-tricarboxylate <=> Pyruvate + Succinate (R00409, EC 4.1.3.30). Catalysed by isocitrate/methylisocitrate lyase: BCGT_0241, BCGT_1746.
Step 6: Succinate <=> Fumarate. Quinone + Succinate <=> Hydroquinone + Fumarate (R02164, EC 1.3.5.1). Catalysed by succinate dehydrogenase flavoprotein subunit: BCGT_0013, BCGT_3182; succinate dehydrogenase iron-sulfur subunit: BCGT_0012, BCGT_3183; succinate dehydrogenase cytochrome b subunit: BCGT_3180; succinate dehydrogenase membrane anchor subunit: BCGT_3181; succinate dehydrogenase flavoprotein subunit: BCGT_1380; succinate dehydrogenase iron-sulfur subunit: BCGT_1381; succinate dehydrogenase subunit D: BCGT_1382.
Step 7: Fumarate <=> (S)-Malate. (S)-Malate <=> Fumarate + H2O (R01082, EC 4.2.1.2). Catalysed by fumarate hydratase, class II: BCGT_0927.
Step 8: (S)-Malate <=> Oxaloacetate. (S)-Malate + NAD+ <=> Oxaloacetate + NADH + H+ (R00342, EC 1.1.1.37). Catalysed by malate dehydrogenase: BCGT_1072. Alternatively: (S)-Malate + Quinone <=> Oxaloacetate + Hydroquinone (R00361, EC 1.1.5.4). Catalysed by malate dehydrogenase (quinone): BCGT_2684.

Pentose phosphate pathway, non-oxidative phase, fructose-6P => ribose-5P (module M00007, complete in this genome):
Step 1: D-Fructose 6-phosphate + D-Glyceraldehyde 3-phosphate <=> D-Erythrose 4-phosphate + D-Xylulose 5-phosphate (R01067, EC 2.2.1.1). Catalysed by transketolase: BCGT_1283.
Step 2: D-Erythrose 4-phosphate + D-Fructose 6-phosphate <=> Sedoheptulose 7-phosphate + D-Glyceraldehyde 3-phosphate. Sedoheptulose 7-phosphate + D-Glyceraldehyde 3-phosphate <=> D-Erythrose 4-phosphate + D-Fructose 6-phosphate (R08575, EC 2.2.1.2). Catalysed by transaldolase: BCGT_1282.
Step 3: Sedoheptulose 7-phosphate + D-Glyceraldehyde 3-phosphate <=> D-Ribose 5-phosphate + D-Xylulose 5-phosphate (R01641, EC 2.2.1.1). Catalysed by transketolase: BCGT_1283.
Step 4: D-Xylulose 5-phosphate <=> D-Ribulose 5-phosphate. D-Ribulose 5-phosphate <=> D-Xylulose 5-phosphate (R01529, EC 5.1.3.1). Catalysed by ribulose-phosphate 3-epimerase: BCGT_1242.
Step 5: D-Ribulose 5-phosphate <=> D-Ribose 5-phosphate. D-Ribose 5-phosphate <=> D-Ribulose 5-phosphate (R01056, EC 5.3.1.6). Catalysed by ribose 5-phosphate isomerase B: BCGT_2298.

Assimilatory sulfate reduction, sulfate => H2S (module M00176, complete in this genome):
Step 1: Sulfate <=> Adenylyl sulfate. ATP + Sulfate <=> Diphosphate + Adenylyl sulfate (R00529, EC 2.7.7.4). Catalysed by bifunctional enzyme CysN/CysC: BCGT_1118; sulfate adenylyltransferase subunit 2: BCGT_1117.
Step 2: Adenylyl sulfate <=> 3'-Phosphoadenylyl sulfate. ATP + Adenylyl sulfate <=> ADP + 3'-Phosphoadenylyl sulfate (R00509, EC 2.7.1.25). Catalysed by bifunctional enzyme CysN/CysC: BCGT_1118.
Step 3: 3'-Phosphoadenylyl sulfate <=> Sulfite. Thioredoxin + 3'-Phosphoadenylyl sulfate <=> Thioredoxin disulfide + Sulfite + Adenosine 3',5'-bisphosphate (R02021, EC 1.8.4.8). Catalysed by phosphoadenosine phosphosulfate reductase: BCGT_2217.
Step 4: Sulfite <=> Hydrogen sulfide. Hydrogen sulfide + 6 Oxidized ferredoxin + 3 H2O <=> Sulfite + 6 Reduced ferredoxin + 6 H+ (R00859, EC 1.8.7.1). Catalysed by sulfite reductase (ferredoxin): BCGT_2216.

Dissimilatory nitrate reduction, nitrate => ammonia (module M00530, complete in this genome):
Step 1: Nitrate <=> Nitrite. Nitrite + Acceptor + H2O <=> Nitrate + Reduced acceptor (R00798, EC 1.7.99.-). Catalysed by nitrate reductase / nitrite oxidoreductase, alpha subunit: BCGT_0993, BCGT_1550; nitrate reductase / nitrite oxidoreductase, beta subunit: BCGT_0994; nitrate reductase gamma subunit: BCGT_0996. Alternatively: Nitrate + Hydroquinone <=> Nitrite + Quinone + H2O (R09497, EC 1.7.5.1). Catalysed by nitrate reductase / nitrite oxidoreductase, alpha subunit: BCGT_0993, BCGT_1550; nitrate reductase / nitrite oxidoreductase, beta subunit: BCGT_0994; nitrate reductase gamma subunit: BCGT_0996.
Step 2: Nitrite <=> Ammonia. Ammonia + 3 NAD+ + 2 H2O <=> Nitrite + 3 NADH + 3 H+ (R00787, EC 1.7.1.15). Catalysed by nitrite reductase (NADH) large subunit: BCGT_0017; nitrite reductase (NADH) small subunit: BCGT_0018.

Phosphate acetyltransferase-acetate kinase pathway, acetyl-CoA => acetate (module M00579, complete in this genome):
Step 1: Acetyl-CoA <=> Acetyl phosphate. Acetyl-CoA + Orthophosphate <=> CoA + Acetyl phosphate (R00230, EC 2.3.1.8). Catalysed by phosphate acetyltransferase: BCGT_0179.
Step 2: Acetyl phosphate <=> Acetate. ATP + Acetate <=> ADP + Acetyl phosphate (R00315, EC 2.7.2.1). Catalysed by acetate kinase: BCGT_0180.

Reductive citrate cycle (Arnon-Buchanan cycle) (module M00173, partly present):
Step 1: Acetyl-CoA <=> Pyruvate. 2 Reduced ferredoxin + Acetyl-CoA + CO2 + 2 H+ <=> 2 Oxidized ferredoxin + Pyruvate + CoA (R01196, EC 1.2.7.11). Catalysed by 2-oxoglutarate/2-oxoacid ferredoxin oxidoreductase subunit alpha: BCGT_2287; 2-oxoglutarate/2-oxoacid ferredoxin oxidoreductase subunit beta: BCGT_2286.
Step 2: Pyruvate <=> Phosphoenolpyruvate. ATP + Pyruvate + Orthophosphate <=> AMP + Phosphoenolpyruvate + Diphosphate (R00206, EC 2.7.9.1). Catalysed by pyruvate, orthophosphate dikinase: BCGT_0954.
Step 3: Phosphoenolpyruvate <=> Oxaloacetate. Reaction R00345.
- Alternative to steps 2-3: Pyruvate <=> Oxaloacetate. ATP + Pyruvate + HCO3- <=> ADP + Orthophosphate + Oxaloacetate (R00344, EC 6.4.1.1). Catalysed by pyruvate carboxylase: BCGT_2805.
Step 4: Oxaloacetate <=> (S)-Malate. Reaction R00342 (BCGT_1072), as in step 8 of module M00982.
Step 5: (S)-Malate <=> Fumarate. Reaction R01082 (BCGT_0927), as in step 7 of module M00982.
Step 6: Fumarate <=> Succinate. Reaction R02164 (BCGT_0013, BCGT_3182, BCGT_0012, BCGT_3183, BCGT_3180, BCGT_3181, BCGT_1380, BCGT_1381, BCGT_1382), as in step 6 of module M00982.
Step 7: Succinate <=> Succinyl-CoA. ATP + Succinate + CoA <=> ADP + Orthophosphate + Succinyl-CoA (R00405, EC 6.2.1.5). Catalysed by succinyl-CoA synthetase alpha subunit: BCGT_0765; succinyl-CoA synthetase beta subunit: BCGT_0764.
Step 8: Succinyl-CoA <=> 2-Oxoglutarate. 2 Reduced ferredoxin + Succinyl-CoA + CO2 + 2 H+ <=> 2 Oxidized ferredoxin + 2-Oxoglutarate + CoA (R01197, EC 1.2.7.11, 1.2.7.3). Catalysed by 2-oxoglutarate/2-oxoacid ferredoxin oxidoreductase subunit alpha: BCGT_2287; 2-oxoglutarate/2-oxoacid ferredoxin oxidoreductase subunit beta: BCGT_2286.
Step 9: 2-Oxoglutarate <=> Isocitrate. Isocitrate + NADP+ <=> 2-Oxoglutarate + CO2 + NADPH + H+ (R00267, EC 1.1.1.42). Catalysed by isocitrate dehydrogenase: BCGT_3205, BCGT_3859.
Step 10: Isocitrate <=> cis-Aconitate. Isocitrate <=> cis-Aconitate + H2O (R01900, EC 4.2.1.3). Catalysed by aconitate hydratase: BCGT_1313.
Step 11: cis-Aconitate <=> Citrate. Citrate <=> cis-Aconitate + H2O (R01325, EC 4.2.1.3). Catalysed by aconitate hydratase: BCGT_1313.
Step 12: Citrate <=> (3S)-Citryl-CoA. Reaction R01322.
Step 13: (3S)-Citryl-CoA <=> Oxaloacetate + Acetyl-CoA. Reaction R00354.

Reductive pentose phosphate cycle (Calvin cycle) (module M00165, partly present):
Step 1: CO2 + D-Ribulose 1,5-bisphosphate <=> 3-Phospho-D-glycerate. Reaction R00024.
Step 2: 3-Phospho-D-glycerate <=> 3-Phospho-D-glyceroyl phosphate. ATP + 3-Phospho-D-glycerate <=> ADP + 3-Phospho-D-glyceroyl phosphate (R01512, EC 2.7.2.3). Catalysed by phosphoglycerate kinase: BCGT_1267.
Step 3: 3-Phospho-D-glyceroyl phosphate <=> D-Glyceraldehyde 3-phosphate. D-Glyceraldehyde 3-phosphate + Orthophosphate + NAD+ <=> 3-Phospho-D-glyceroyl phosphate + NADH + H+ (R01061, EC 1.2.1.12). Catalysed by glyceraldehyde 3-phosphate dehydrogenase (phosphorylating): BCGT_1266.
Step 4: D-Glyceraldehyde 3-phosphate <=> Glycerone phosphate (R01015, EC 5.3.1.1). Catalysed by triosephosphate isomerase (TIM): BCGT_1268.
Step 5: D-Glyceraldehyde 3-phosphate + Glycerone phosphate <=> D-Fructose 1,6-bisphosphate. D-Fructose 1,6-bisphosphate <=> Glycerone phosphate + D-Glyceraldehyde 3-phosphate (R01068, EC 4.1.2.13). Catalysed by fructose-bisphosphate aldolase, class II: BCGT_0132.
Step 6: D-Fructose 1,6-bisphosphate <=> D-Fructose 6-phosphate. D-Fructose 1,6-bisphosphate + H2O <=> D-Fructose 6-phosphate + Orthophosphate (R00762, EC 3.1.3.11). Catalysed by fructose-1,6-bisphosphatase II: BCGT_0928.
Step 7: D-Fructose 6-phosphate + D-Glyceraldehyde 3-phosphate <=> D-Erythrose 4-phosphate + D-Xylulose 5-phosphate. Reaction R01067 (BCGT_1283), as in step 1 of module M00007.
Step 8: D-Erythrose 4-phosphate + Glycerone phosphate <=> Sedoheptulose 1,7-bisphosphate. Sedoheptulose 1,7-bisphosphate <=> Glycerone phosphate + D-Erythrose 4-phosphate (R01829, EC 4.1.2.13). Catalysed by fructose-bisphosphate aldolase, class II: BCGT_0132.
Step 9: From the product of step 7: D-Erythrose 4-phosphate + D-Fructose 6-phosphate <=> Sedoheptulose 7-phosphate + D-Glyceraldehyde 3-phosphate. Reaction R08575 (BCGT_1282), as in step 2 of module M00007.
Step 10: From the product of step 8: Sedoheptulose 1,7-bisphosphate <=> Sedoheptulose 7-phosphate. Reaction R01845.
Step 11: Sedoheptulose 7-phosphate + D-Glyceraldehyde 3-phosphate <=> D-Ribose 5-phosphate + D-Xylulose 5-phosphate. Reaction R01641 (BCGT_1283), as in step 3 of module M00007.
Step 12: D-Ribose 5-phosphate <=> D-Ribulose 5-phosphate. Reaction R01056 (BCGT_2298), as in step 5 of module M00007.
Step 13: From the product of step 11: D-Xylulose 5-phosphate <=> D-Ribulose 5-phosphate. Reaction R01529 (BCGT_1242), as in step 4 of module M00007.
Step 14: D-Ribulose 5-phosphate <=> D-Ribulose 1,5-bisphosphate. Reaction R01523.

Pentose phosphate pathway (Pentose phosphate cycle) (module M00004, partly present):
Step 1: beta-D-Glucose 6-phosphate <=> D-Glucono-1,5-lactone 6-phosphate. beta-D-Glucose 6-phosphate + NADP+ <=> D-Glucono-1,5-lactone 6-phosphate + NADPH + H+ (R02736, EC 1.1.1.363, 1.1.1.49). Catalysed by glucose-6-phosphate 1-dehydrogenase: BCGT_0949, BCGT_1281. Alternatively: beta-D-Glucose 6-phosphate + NAD+ <=> D-Glucono-1,5-lactone 6-phosphate + NADH + H+ (R10907, EC 1.1.1.363). Catalysed by glucose-6-phosphate 1-dehydrogenase: BCGT_0949, BCGT_1281.
Step 2: D-Glucono-1,5-lactone 6-phosphate <=> 6-Phospho-D-gluconate. D-Glucono-1,5-lactone 6-phosphate + H2O <=> 6-Phospho-D-gluconate (R02035, EC 3.1.1.31). Catalysed by 6-phosphogluconolactonase: BCGT_1279.
Step 3: 6-Phospho-D-gluconate <=> D-Ribulose 5-phosphate. Reaction R01528 or R10221.
Step 4: D-Ribulose 5-phosphate <=> D-Xylulose 5-phosphate. Reaction R01529 (BCGT_1242), as in step 4 of module M00007.
Step 5: From the product of step 3: D-Ribulose 5-phosphate <=> D-Ribose 5-phosphate. Reaction R01056 (BCGT_2298), as in step 5 of module M00007.
Step 6: D-Ribose 5-phosphate + D-Xylulose 5-phosphate <=> Sedoheptulose 7-phosphate + D-Glyceraldehyde 3-phosphate. Reaction R01641 (BCGT_1283), as in step 3 of module M00007.
Step 7: Sedoheptulose 7-phosphate + D-Glyceraldehyde 3-phosphate <=> D-Erythrose 4-phosphate + D-Fructose 6-phosphate. Reaction R08575 (BCGT_1282), as in step 2 of module M00007.
Step 8: D-Erythrose 4-phosphate + D-Xylulose 5-phosphate <=> D-Fructose 6-phosphate + D-Glyceraldehyde 3-phosphate. Reaction R01067 (BCGT_1283), as in step 1 of module M00007.
Step 9: D-Fructose 6-phosphate <=> alpha-D-Glucose 6-phosphate. alpha-D-Glucose 6-phosphate <=> D-Fructose 6-phosphate (R13199, EC 5.3.1.9). Catalysed by glucose-6-phosphate isomerase: BCGT_0756.
Step 10: alpha-D-Glucose 6-phosphate <=> beta-D-Glucose 6-phosphate (R02739, EC 5.3.1.9). Catalysed by glucose-6-phosphate isomerase: BCGT_0756.

F420 biosynthesis, archaea (module M00378, partly present):
Step 1: 5-Amino-6-(1-D-ribitylamino)uracil <=> 5-Amino-5-(4-hydroxybenzyl)-6-(D-ribitylimino)-5,6-dihydrouracil. 5-Amino-6-(1-D-ribitylamino)uracil + L-Tyrosine + S-Adenosyl-L-methionine <=> 5-Amino-5-(4-hydroxybenzyl)-6-(D-ribitylimino)-5,6-dihydrouracil + Iminoglycine + L-Methionine + 5'-Deoxyadenosine (R12161, EC 2.5.1.147). Catalysed by FO synthase: BCGT_1005.
Step 2: 5-Amino-5-(4-hydroxybenzyl)-6-(D-ribitylimino)-5,6-dihydrouracil <=> 7,8-Didemethyl-8-hydroxy-5-deazariboflavin. 5-Amino-5-(4-hydroxybenzyl)-6-(D-ribitylimino)-5,6-dihydrouracil + S-Adenosyl-L-methionine <=> 7,8-Didemethyl-8-hydroxy-5-deazariboflavin + Ammonia + L-Methionine + 5'-Deoxyadenosine (R12162, EC 4.3.1.32). Catalysed by FO synthase: BCGT_1005.
Step 3: New starting compound: (2S)-2-Phospholactate <=> (2S)-Lactyl-2-diphospho-5'-guanosine. (2S)-2-Phospholactate + GTP <=> (2S)-Lactyl-2-diphospho-5'-guanosine + Diphosphate (R09397, EC 2.7.7.68). Catalysed by 2-phospho-L-lactate/phosphoenolpyruvate guanylyltransferase: BCGT_2823.
Step 4: (2S)-Lactyl-2-diphospho-5'-guanosine + 7,8-Didemethyl-8-hydroxy-5-deazariboflavin <=> Coenzyme F420-0. 7,8-Didemethyl-8-hydroxy-5-deazariboflavin + (2S)-Lactyl-2-diphospho-5'-guanosine <=> Coenzyme F420-0 + GMP (R09398, EC 2.7.8.28). Catalysed by LPPG:FO 2-phospho-L-lactate transferase: BCGT_3128.
Step 5: Coenzyme F420-0 <=> Coenzyme F420-1. Coenzyme F420-0 + GTP + L-Glutamate <=> Coenzyme F420-1 + GDP + Orthophosphate (R09399, EC 6.3.2.31). Catalysed by dehydro coenzyme F420 reductase / coenzyme F420-0:L-glutamate ligase / coenzyme F420-1:gamma-L-glutamate ligase: BCGT_3129.
Step 6: Coenzyme F420-1 <=> Coenzyme F420. Coenzyme F420-1 + GTP + L-Glutamate <=> Coenzyme F420 + GDP + Orthophosphate (R09400, EC 6.3.2.34). Catalysed by dehydro coenzyme F420 reductase / coenzyme F420-0:L-glutamate ligase / coenzyme F420-1:gamma-L-glutamate ligase: BCGT_3129.

Further reactions:
- Acetyl-CoA <=> Malonyl-CoA. ATP + Acetyl-CoA + HCO3- <=> ADP + Orthophosphate + Malonyl-CoA (R00742, EC 6.4.1.2). Catalysed by acetyl-CoA/propionyl-CoA/long-chain acyl-CoA carboxylase, biotin carboxylase, biotin carboxyl carrier protein: BCGT_3149; acetyl-CoA/propionyl-CoA carboxylase carboxyl transferase subunit: BCGT_2070.
- 3-Hydroxypropionyl-CoA <=> Propenoyl-CoA. 3-Hydroxypropionyl-CoA <=> Propenoyl-CoA + H2O (R03045, EC 4.2.1.17). Catalysed by enoyl-CoA hydratase: BCGT_0890, BCGT_1309, BCGT_2318, BCGT_2886; 3-hydroxyacyl-CoA dehydrogenase / enoyl-CoA hydratase / 3-hydroxybutyryl-CoA epimerase: BCGT_0665.
- Propanoyl-CoA <=> (S)-Methylmalonyl-CoA. ATP + Propanoyl-CoA + HCO3- <=> ADP + Orthophosphate + (S)-Methylmalonyl-CoA (R01859, EC 6.4.1.3). Catalysed by acetyl-CoA/propionyl-CoA/long-chain acyl-CoA carboxylase, biotin carboxylase, biotin carboxyl carrier protein: BCGT_3149; acetyl-CoA/propionyl-CoA carboxylase carboxyl transferase subunit: BCGT_2070; propionyl-CoA/long-chain acyl-CoA carboxylase carboxyl transferase subunit: BCGT_3145; acyl-CoA carboxylase epsilon subunit: BCGT_3146.
- (S)-Methylmalonyl-CoA <=> (R)-Methylmalonyl-CoA. (R)-Methylmalonyl-CoA <=> (S)-Methylmalonyl-CoA (R02765, EC 5.1.99.1). Catalysed by methylmalonyl-CoA/ethylmalonyl-CoA epimerase: BCGT_1155.
- (R)-Methylmalonyl-CoA <=> Succinyl-CoA (R00833, EC 5.4.99.2). Catalysed by methylmalonyl-CoA mutase: BCGT_1331, BCGT_1332.
- Crotonoyl-CoA <=> (S)-3-Hydroxybutanoyl-CoA. (S)-3-Hydroxybutanoyl-CoA <=> Crotonoyl-CoA + H2O (R03026, EC 4.2.1.17). Catalysed by enoyl-CoA hydratase: BCGT_0890, BCGT_1309, BCGT_2318, BCGT_2886; 3-hydroxyacyl-CoA dehydrogenase / enoyl-CoA hydratase / 3-hydroxybutyryl-CoA epimerase: BCGT_0665.
- (S)-3-Hydroxybutanoyl-CoA <=> Acetoacetyl-CoA. (S)-3-Hydroxybutanoyl-CoA + NAD+ <=> Acetoacetyl-CoA + NADH + H+ (R01975, EC 1.1.1.35). Catalysed by 3-hydroxyacyl-CoA dehydrogenase / enoyl-CoA hydratase / 3-hydroxybutyryl-CoA epimerase: BCGT_0665.
- Acetoacetyl-CoA <=> Acetyl-CoA. 2 Acetyl-CoA <=> CoA + Acetoacetyl-CoA (R00238, EC 2.3.1.16, 2.3.1.9). Catalysed by acetyl-CoA C-acetyltransferase: BCGT_0008, BCGT_0664, BCGT_0724, BCGT_0894, BCGT_1157, BCGT_1700, BCGT_3386, BCGT_3412, BCGT_3422; acetyl-CoA acyltransferase: BCGT_2621.
- 2-Hydroxy-2,4-pentadienoate <=> 4-Hydroxy-2-oxopentanoate. 2-Hydroxy-2,4-pentadienoate + H2O <=> 4-Hydroxy-2-oxopentanoate (R02601, EC 4.2.1.80). Catalysed by 2-keto-4-pentenoate hydratase: BCGT_3402.
- 4-Hydroxy-2-oxopentanoate <=> Pyruvate + Acetaldehyde. Acetaldehyde + Pyruvate <=> 4-Hydroxy-2-oxopentanoate (R00750, EC 4.1.3.39). Catalysed by 4-hydroxy 2-oxovalerate aldolase: BCGT_3334, BCGT_3400.
- Acetaldehyde <=> Acetyl-CoA. Acetaldehyde + CoA + NAD+ <=> Acetyl-CoA + NADH + H+ (R00228, EC 1.2.1.10). Catalysed by acetaldehyde dehydrogenase: BCGT_3401.
- (2S)-Ethylmalonyl-CoA <=> (2R)-Ethylmalonyl-CoA (R09979, EC 5.1.99.1). Catalysed by methylmalonyl-CoA/ethylmalonyl-CoA epimerase: BCGT_1155.
- Oxaloacetate + Acetyl-CoA <=> Citrate. Citrate + CoA <=> Acetyl-CoA + H2O + Oxaloacetate (R00351, EC 2.3.3.1, 2.3.3.5). Catalysed by citrate synthase: BCGT_0697, BCGT_0704, BCGT_0959.
- Isocitrate <=> Oxalosuccinate. Isocitrate + NADP+ <=> Oxalosuccinate + NADPH + H+ (R01899, EC 1.1.1.42). Catalysed by isocitrate dehydrogenase: BCGT_3205, BCGT_3859.
- Oxalosuccinate <=> 2-Oxoglutarate. Oxalosuccinate <=> 2-Oxoglutarate + CO2 (R00268, EC 1.1.1.42). Catalysed by isocitrate dehydrogenase: BCGT_3205, BCGT_3859.
- 2-Oxoglutarate <=> L-Glutamate. L-Glutamate + NADP+ + H2O <=> 2-Oxoglutarate + Ammonia + NADPH + H+ (R00248, EC 1.4.1.13). Catalysed by glutamate synthase (NADPH) large chain: BCGT_3730; glutamate synthase (NADPH) small chain: BCGT_3729.
- 5-Aminopentanoate <=> 5-Oxopentanoate. 5-Aminopentanoate + 2-Oxoglutarate <=> 5-Oxopentanoate + L-Glutamate (R02274, EC 2.6.1.48). Catalysed by 4-aminobutyrate aminotransferase / (S)-3-amino-2-methylpropionate transaminase / 5-aminovalerate transaminase: BCGT_2433.
- 5-Oxopentanoate <=> Glutarate. 5-Oxopentanoate + NAD+ + H2O <=> Glutarate + NADH + H+ (R02401, EC 1.2.1.20). Catalysed by succinate-semialdehyde dehydrogenase / glutarate-semialdehyde dehydrogenase: BCGT_1547, BCGT_4036.
- Glutaryl-CoA <=> Crotonoyl-CoA. Glutaryl-CoA + Electron-transferring flavoprotein <=> Crotonoyl-CoA + Reduced electron-transferring flavoprotein + CO2 (R02488, EC 1.3.8.6). Catalysed by glutaryl-CoA dehydrogenase: BCGT_0170.
- L-2-Aminoadipate 6-semialdehyde <=> L-2-Aminoadipate (R13037). Catalysed by L-aminoadipate-semialdehyde dehydrogenase: BCGT_3156.
- Glycine <=> L-Serine. 5,10-Methylenetetrahydrofolate + Glycine + H2O <=> Tetrahydrofolate + L-Serine (R00945, EC 2.1.2.1). Catalysed by glycine hydroxymethyltransferase: BCGT_0922, BCGT_3863.
- D-Glycerate <=> 2-Phospho-D-glycerate. D-Glycerate + ATP <=> 2-Phospho-D-glycerate + ADP (R08572, EC 2.7.1.165). Catalysed by glycerate 2-kinase: BCGT_2023.
- 2-Phospho-D-glycerate <=> Phosphoenolpyruvate. 2-Phospho-D-glycerate <=> Phosphoenolpyruvate + H2O (R00658, EC 4.2.1.11). Catalysed by enolase 1/2/3: BCGT_0836.
- trans-Cinnamate <=> cis-3-(3-Carboxyethenyl)-3,5-cyclohexadiene-1,2-diol. trans-Cinnamate + Oxygen + NADH + H+ <=> cis-3-(3-Carboxyethenyl)-3,5-cyclohexadiene-1,2-diol + NAD+ (R06783, EC 1.14.12.19). Catalysed by 3-phenylpropionate/trans-cinnamate dioxygenase ferredoxin reductase component: BCGT_1702.
- 5-Carboxy-2-pentenoyl-CoA <=> (3S)-3-Hydroxyadipyl-CoA. 5-Carboxy-2-pentenoyl-CoA + H2O <=> (3S)-3-Hydroxyadipyl-CoA (R06942, EC 4.2.1.17). Catalysed by enoyl-CoA hydratase: BCGT_0890, BCGT_1309, BCGT_2318, BCGT_2886; 3-hydroxyacyl-CoA dehydrogenase / enoyl-CoA hydratase / 3-hydroxybutyryl-CoA epimerase: BCGT_0665.
- (3S)-3-Hydroxyadipyl-CoA <=> 3-Oxoadipyl-CoA. (3S)-3-Hydroxyadipyl-CoA + NAD+ <=> 3-Oxoadipyl-CoA + NADH + H+ (R06941, EC 1.1.1.157, 1.1.1.35). Catalysed by 3-hydroxybutyryl-CoA dehydrogenase: BCGT_0242, BCGT_1530; 3-hydroxyacyl-CoA dehydrogenase / enoyl-CoA hydratase / 3-hydroxybutyryl-CoA epimerase: BCGT_0665.
- 3-Oxoadipyl-CoA <=> Succinyl-CoA. Succinyl-CoA + Acetyl-CoA <=> CoA + 3-Oxoadipyl-CoA (R00829, EC 2.3.1.16). Catalysed by acetyl-CoA acyltransferase: BCGT_2621.
- Acetate <=> Acetyl-CoA. ATP + Acetate + CoA <=> AMP + Diphosphate + Acetyl-CoA (R00235, EC 6.2.1.1). Catalysed by acetyl-CoA synthetase: BCGT_3527.
- 10-Formyltetrahydrofolate <=> 5,10-Methenyltetrahydrofolate. 5,10-Methenyltetrahydrofolate + H2O <=> 10-Formyltetrahydrofolate + H+ (R01655, EC 3.5.4.9). Catalysed by methylenetetrahydrofolate dehydrogenase (NADP+) / methenyltetrahydrofolate cyclohydrolase: BCGT_3231.
- 5,10-Methenyltetrahydrofolate <=> 5,10-Methylenetetrahydrofolate. 5,10-Methylenetetrahydrofolate + NADP+ <=> 5,10-Methenyltetrahydrofolate + NADPH (R01220, EC 1.5.1.5). Catalysed by methylenetetrahydrofolate dehydrogenase (NADP+) / methenyltetrahydrofolate cyclohydrolase: BCGT_3231.
- (2R)-3-Sulfolactate <=> 3-Sulfopyruvate. (2R)-3-Sulfolactate + NAD+ <=> 3-Sulfopyruvate + NADH + H+ (R07136, EC 1.1.1.37). Catalysed by malate dehydrogenase: BCGT_1072.
- L-Aspartate <=> 4-Phospho-L-aspartate. ATP + L-Aspartate <=> ADP + 4-Phospho-L-aspartate (R00480, EC 2.7.2.4). Catalysed by aspartate kinase: BCGT_3571.
- 4-Phospho-L-aspartate <=> L-Aspartate 4-semialdehyde. L-Aspartate 4-semialdehyde + Orthophosphate + NADP+ <=> 4-Phospho-L-aspartate + NADPH + H+ (R02291, EC 1.2.1.11). Catalysed by aspartate-semialdehyde dehydrogenase: BCGT_3570.
- 3-Oxopropanoate <=> Acetyl-CoA. 3-Oxopropanoate + CoA + NAD+ <=> Acetyl-CoA + CO2 + NADH + H+ (R00705, EC 1.2.1.18, 1.2.1.27). Catalysed by malonate-semialdehyde dehydrogenase (acetylating) / methylmalonate-semialdehyde dehydrogenase: BCGT_0553.
- 3-Oxopropanoate <=> Acetyl-CoA. 3-Oxopropanoate + CoA + NADP+ <=> Acetyl-CoA + CO2 + NADPH + H+ (R00706, EC 1.2.1.18). Catalysed by malonate-semialdehyde dehydrogenase (acetylating) / methylmalonate-semialdehyde dehydrogenase: BCGT_0553.
- D-Fructose 6-phosphate <=> D-Fructose 1,6-bisphosphate. ATP + D-Fructose 6-phosphate <=> ADP + D-Fructose 1,6-bisphosphate (R00756, EC 2.7.1.11). Catalysed by 6-phosphofructokinase 2: BCGT_1848; ATP-dependent phosphofructokinase / diphosphate-dependent phosphofructokinase: BCGT_2853.
- Acetaldehyde <=> Acetate. Acetaldehyde + NAD+ + H2O <=> Acetate + NADH + H+ (R00710, EC 1.2.1.3). Catalysed by aldehyde dehydrogenase (NAD+): BCGT_0568, BCGT_3947, BCGT_4024.
- Acetaldehyde <=> Acetate. Acetaldehyde + NADP+ + H2O <=> Acetate + NADPH + H+ (R00711, EC 1.2.1.-). Catalysed by aldehyde dehydrogenase: BCGT_0232.
- Glycolate <=> Glyoxylate. Glycolate + Oxygen <=> Glyoxylate + Hydrogen peroxide (R00475, EC 1.1.3.15). Catalysed by glycolate dehydrogenase FAD-linked subunit: BCGT_2102.
- Glycolate <=> Glyoxylate. Glycolate + Acceptor <=> Glyoxylate + Reduced acceptor (R00476, EC 1.1.99.14). Catalysed by glycolate dehydrogenase FAD-linked subunit: BCGT_2102.
- (S)-Malate <=> Glyoxylate. (S)-Malate + CoA <=> Acetyl-CoA + H2O + Glyoxylate (R00472, EC 2.3.3.9). Catalysed by malate synthase: BCGT_1668.
- Pyruvate <=> Phosphoenolpyruvate. ATP + Pyruvate <=> ADP + Phosphoenolpyruvate (R00200, EC 2.7.1.40). Catalysed by pyruvate kinase: BCGT_1432.
- Phosphoenolpyruvate <=> Enolpyruvoyl-2-diphospho-5'-guanosine. Phosphoenolpyruvate + GTP <=> Enolpyruvoyl-2-diphospho-5'-guanosine + Diphosphate (R12646, EC 2.7.7.105). Catalysed by 2-phospho-L-lactate/phosphoenolpyruvate guanylyltransferase: BCGT_2823.
- Enolpyruvoyl-2-diphospho-5'-guanosine + 7,8-Didemethyl-8-hydroxy-5-deazariboflavin <=> Dehydro coenzyme F420-0. Enolpyruvoyl-2-diphospho-5'-guanosine + 7,8-Didemethyl-8-hydroxy-5-deazariboflavin <=> GMP + Dehydro coenzyme F420-0 (R12648, EC 2.7.8.28). Catalysed by LPPG:FO 2-phospho-L-lactate transferase: BCGT_3128.
- Dehydro coenzyme F420-0 <=> Coenzyme F420-0. Coenzyme F420-0 + FMN <=> Dehydro coenzyme F420-0 + Reduced FMN (R12720, EC 1.3.8.17). Catalysed by dehydro coenzyme F420 reductase / coenzyme F420-0:L-glutamate ligase / coenzyme F420-1:gamma-L-glutamate ligase: BCGT_3129.
- Pyruvate <=> Acetyl-CoA. Pyruvate + CoA + NAD+ <=> Acetyl-CoA + CO2 + NADH + H+ (R00209, EC 1.2.1.104). Catalysed by pyruvate dehydrogenase E1 component: BCGT_2064; dihydrolipoyl dehydrogenase: BCGT_0236; pyruvate dehydrogenase E2 component (dihydrolipoyllysine-residue acetyltransferase): BCGT_2032.
- Succinate semialdehyde <=> Succinate. Succinate semialdehyde + NAD+ + H2O <=> Succinate + NADH + H+ (R00713, EC 1.2.1.16). Catalysed by succinate-semialdehyde dehydrogenase / glutarate-semialdehyde dehydrogenase: BCGT_1547, BCGT_4036.
- Succinate semialdehyde <=> Succinate. Succinate semialdehyde + NADP+ + H2O <=> Succinate + NADPH + H+ (R00714, EC 1.2.1.16, 1.2.1.79). Catalysed by succinate-semialdehyde dehydrogenase / glutarate-semialdehyde dehydrogenase: BCGT_1547, BCGT_4036.
- (S)-3-Hydroxybutanoyl-CoA <=> Acetoacetyl-CoA. (S)-3-Hydroxybutanoyl-CoA + NADP+ <=> Acetoacetyl-CoA + NADPH + H+ (R01976, EC 1.1.1.157). Catalysed by 3-hydroxybutyryl-CoA dehydrogenase: BCGT_0242, BCGT_1530.
- Oxaloacetate <=> Phosphoenolpyruvate. GTP + Oxaloacetate <=> GDP + Phosphoenolpyruvate + CO2 (R00431, EC 4.1.1.32). Catalysed by phosphoenolpyruvate carboxykinase (GTP): BCGT_4014.
- Oxaloacetate <=> Phosphoenolpyruvate. ITP + Oxaloacetate <=> IDP + Phosphoenolpyruvate + CO2 (R00726, EC 4.1.1.32). Catalysed by phosphoenolpyruvate carboxykinase (GTP): BCGT_4014.
- L-Glutamate <=> L-Glutamine. 2 L-Glutamate + NADP+ <=> L-Glutamine + 2-Oxoglutarate + NADPH + H+ (R00114, EC 1.4.1.13). Catalysed by glutamate synthase (NADPH) large chain: BCGT_3730; glutamate synthase (NADPH) small chain: BCGT_3729.
- L-Glutamate <=> 2-Oxoglutarate. L-Glutamate + NAD+ + H2O <=> 2-Oxoglutarate + Ammonia + NADH + H+ (R00243, EC 1.4.1.2). Catalysed by glutamate dehydrogenase: BCGT_2310.
- 2-Oxoglutarate <=> Succinyl-CoA. 2-Oxoglutarate + CoA + NAD+ <=> Succinyl-CoA + CO2 + NADH + H+ (R08549, EC 1.2.1.105). Catalysed by dihydrolipoyl dehydrogenase: BCGT_0236; multifunctional 2-oxoglutarate metabolism enzyme: BCGT_1081.
- L-Glutamate <=> 4-Aminobutanoate. L-Glutamate <=> 4-Aminobutanoate + CO2 (R00261, EC 4.1.1.15). Catalysed by glutamate decarboxylase: BCGT_3300.
- 4-Aminobutanoate <=> Succinate semialdehyde. 4-Aminobutanoate + 2-Oxoglutarate <=> Succinate semialdehyde + L-Glutamate (R01648, EC 2.6.1.19). Catalysed by 4-aminobutyrate aminotransferase / (S)-3-amino-2-methylpropionate transaminase / 5-aminovalerate transaminase: BCGT_2433.
- L-Glutamate <=> L-Glutamyl-tRNA(Glu). tRNA(Glu) + L-Glutamate + ATP <=> L-Glutamyl-tRNA(Glu) + Diphosphate + AMP (R05578, EC 6.1.1.17). Catalysed by glutamyl-tRNA synthetase: BCGT_2833.
- L-Glutamyl-tRNA(Glu) <=> (S)-4-Amino-5-oxopentanoate. L-Glutamyl-tRNA(Glu) + NADPH + H+ <=> (S)-4-Amino-5-oxopentanoate + tRNA(Glu) + NADP+ (R04109, EC 1.2.1.70). Catalysed by glutamyl-tRNA reductase: BCGT_0289.
- (S)-4-Amino-5-oxopentanoate <=> 5-Aminolevulinate. 5-Aminolevulinate <=> (S)-4-Amino-5-oxopentanoate (R02272, EC 5.4.3.8). Catalysed by glutamate-1-semialdehyde 2,1-aminomutase: BCGT_0304.
- 5-Aminolevulinate <=> Porphobilinogen. 2 5-Aminolevulinate <=> Porphobilinogen + 2 H2O (R00036, EC 4.2.1.24). Catalysed by porphobilinogen synthase: BCGT_0292.
- Porphobilinogen <=> Hydroxymethylbilane. 4 Porphobilinogen + H2O <=> Hydroxymethylbilane + 4 Ammonia (R00084, EC 2.5.1.61). Catalysed by hydroxymethylbilane synthase: BCGT_0290.
- Hydroxymethylbilane <=> Uroporphyrinogen III. Hydroxymethylbilane <=> Uroporphyrinogen III + H2O (R03165, EC 4.2.1.75). Catalysed by uroporphyrinogen-III synthase: BCGT_0025; uroporphyrinogen III methyltransferase / synthase: BCGT_0291.
- Uroporphyrinogen III <=> Precorrin 2. 2 S-Adenosyl-L-methionine + Uroporphyrinogen III <=> 2 S-Adenosyl-L-homocysteine + Precorrin 2 (R03194, EC 2.1.1.107). Catalysed by uroporphyrin-III C-methyltransferase / precorrin-2 dehydrogenase / sirohydrochlorin ferrochelatase: BCGT_2680; uroporphyrinogen III methyltransferase / synthase: BCGT_0291.
- Precorrin 2 <=> Sirohydrochlorin. Precorrin 2 + NAD+ <=> Sirohydrochlorin + NADH + H+ (R03947, EC 1.3.1.76). Catalysed by uroporphyrin-III C-methyltransferase / precorrin-2 dehydrogenase / sirohydrochlorin ferrochelatase: BCGT_2680.
- Isocitrate <=> Glyoxylate. Isocitrate <=> Succinate + Glyoxylate (R00479, EC 4.1.3.1). Catalysed by isocitrate/methylisocitrate lyase: BCGT_0241, BCGT_1746.
